kegg_model (ArnaudBelcour/kegg2bipartitegraph): Podophyllotoxin biosynthesis, coniferyl alcohol => podophyllotoxin
Organism: an organism or community that the file does not name
10 reactions and 7 genes.

- Coniferyl alcohol → (+)-Pinoresinol in the cytosol. R12126, no gene assigned.
- Secoisolariciresinol + 2 NAD+ → Matairesinol + 2 NADH + 2 H+ in the cytosol. (-)-secoisolariciresinol:NAD+ oxidoreductase, encoded by K19650.
- Matairesinol + [Reduced NADPH---hemoprotein reductase] + Oxygen → Pluviatolide + [Oxidized NADPH---hemoprotein reductase] + 2 H2O in the cytosol. (-)-matairesinol,[reduced NADPH---hemoprotein reductase]:oxygen oxidoreductase (methylenedioxy-bridge-forming), encoded by K21207.
- S-Adenosyl-L-methionine + Pluviatolide → S-Adenosyl-L-homocysteine + Bursehernin in the cytosol. S-adenosyl-L-methionine:(-)-pluviatolide 4-O-methyltransferase, encoded by K21203.
- Bursehernin + [Reduced NADPH---hemoprotein reductase] + Oxygen → (-)-5'-Demethylyatein + [Oxidized NADPH---hemoprotein reductase] + H2O in the cytosol. (-)-bursehernin,[reduced NADPH---hemoprotein reductase]:oxygen oxidoreductase (5'-hydroxylating), encoded by K21205.
- S-Adenosyl-L-methionine + (-)-5'-Demethylyatein → S-Adenosyl-L-homocysteine + Dihydroanhydropodorhizol in the cytosol. S-adenosyl-L-methionine:(-)-5'-demethylyatein 5'-O-methyltransferase, encoded by K21204.
- Dihydroanhydropodorhizol + 2-Oxoglutarate + Oxygen → Deoxypodophyllotoxin + Succinate + CO2 + H2O in the cytosol. (-)-yatein,2-oxoglutarate:oxygen oxidoreductase (ring-forming), encoded by K21202.
- Deoxypodophyllotoxin → Podophyllotoxin in the cytosol. R12127, no gene assigned.
- Secoisolariciresinol + NADP+ → Lariciresinol + NADPH + H+ in the cytosol. (-)-secoisolariciresinol:NADP+ oxidoreductase, encoded by K21568.
- Lariciresinol + NADP+ → (+)-Pinoresinol + NADPH + H+ in the cytosol. (+)-lariciresinol:NADP+ oxidoreductase, encoded by K21568.